bin59.fa_assembly.RAST.mdl (vicru93/Community-scale-metabolic-modelling-in-AD): Glycine, serine and threonine metabolism
Organism: an organism or community that the file does not name
8 reactions and 8 genes.
The model file names no subsystems; reactions are grouped by the subsystem or pathway that their identifiers have in BiGG, VMH, KEGG or MetaCyc, so a group may be only a fragment of its pathway.

1. ATP:L-homoserine O-phosphotransferase, EC 2.7.1.39
   ATP + L-Homoserine → ADP + H+ + O-Phospho-L-homoserine  (cytosol)
   Genes: bin59.fa_assembly.RAST.CDS.480 and bin59.fa_assembly.RAST.CDS.480_mRNA

2. L-threonine ammonia-lyase (2-oxobutanoate-forming), EC 4.3.1.19
   L-Threonine → NH3 + 2-Oxobutyrate  (cytosol)

3. O-phospho-L-serine phosphohydrolase, EC 3.1.3.3
   H2O + phosphoserine → Phosphate + L-Serine  (cytosol)

4. 5,10-Methylenetetrahydrofolate:glycine hydroxymethyltransferase, EC 2.1.2.1
   H2O + Glycine + 5-10-Methylenetetrahydrofolate ⇌ L-Serine + Tetrahydrofolate  (cytosol)
   Genes: bin59.fa_assembly.RAST.CDS.180_mRNA and bin59.fa_assembly.RAST.CDS.140_mRNA and bin59.fa_assembly.RAST.CDS.140 and bin59.fa_assembly.RAST.CDS.180

5. L-serine hydro-lyase [adding 1-C-(indol-3-yl)glycerol 3-phosphate; L-tryptophan and glyceraldehyde-3-phosphate-forming], EC 4.2.1.20
   L-Serine + Indoleglycerol phosphate → H2O + L-Tryptophan + Glyceraldehyde3-phosphate  (cytosol)
   Genes: bin59.fa_assembly.RAST.CDS.377 and bin59.fa_assembly.RAST.CDS.377_mRNA

6. S-Adenosyl-L-methionine:glycine N-methyltransferase, EC 2.1.1.20, 2.1.1.156, 2.1.1.162
   S-Adenosyl-homocysteine + H+ + Sarcosine → S-Adenosyl-L-methionine + Glycine  (cytosol)

7. Succinyl-CoA:glycine C-succinyl-transferase(decarboxylating), EC 2.3.1.37
   Glycine + H+ + Succinyl-CoA → CoA + CO2 + 5-Aminolevulinate  (cytosol)

8. L-Homoserine:NADP+ oxidoreductase, EC 1.1.1.3
   NADP + L-Homoserine → NADPH + H+ + L-Aspartate4-semialdehyde  (cytosol)